Path2Models BMID000000142613: Aflatoxin biosynthesis
Organism: Bacillus subtilis subsp. subtilis str. BAB-1
1 reaction and 6 genes.
The model assigns no subsystems; reactions are grouped by the KEGG pathway of their KEGG reaction, so a group may be only a fragment of its pathway. Arrows are two-way because the pipeline did not curate directions.

1. Acetyl-CoA:carbon-dioxide ligase (ADP-forming), EC 6.4.1.2
   H(+) + malonyl-CoA(5-) + ADP + phosphate <-> acetyl-CoA(4-) + ATP + bicarbonate  (intracellular)
   Genes: I653_09475 or I653_09480 or I653_11690 or I653_11695 or I653_13950 or I653_13955

Genes: I653_09475, I653_09480, I653_11690, I653_11695, I653_13950, I653_13955